Pathway: Biosynthesis of siderophore group nonribosomal peptides - Stenotrophomonas maltophilia R551-3
KEGG pathway smt01053
Organism: Stenotrophomonas maltophilia R551-3 (Prokaryotes > Bacteria > other Gammaproteobacteria > Stenotrophomonas)
Genes are placed on KEGG's reference pathway by orthology. The organism may not use every step.
Class: Metabolism > Metabolism of terpenoids and polyketides

[Reactions]
Chorismate <=> Isochorismate (R01717, EC 5.4.4.2). Catalysed by isochorismate synthase: Smal_2276.
Isochorismate => (2S,3S)-2,3-Dihydro-2,3-dihydroxybenzoate. Isochorismate + H2O <=> (2S,3S)-2,3-Dihydro-2,3-dihydroxybenzoate + Pyruvate (R03037, EC 3.3.2.1). Catalysed by bifunctional isochorismate lyase / aryl carrier protein: Smal_2274.
(2S,3S)-2,3-Dihydro-2,3-dihydroxybenzoate => 2,3-Dihydroxybenzoate. (2S,3S)-2,3-Dihydro-2,3-dihydroxybenzoate + NAD+ <=> 2,3-Dihydroxybenzoate + NADH + H+ (R01505, EC 1.3.1.28). Catalysed by 2,3-dihydro-2,3-dihydroxybenzoate dehydrogenase: Smal_2271.
2,3-Dihydroxybenzoate => Enterochelin. 6 ATP + 3 2,3-Dihydroxybenzoate + 3 L-Serine <=> Enterochelin + 6 AMP + 6 Diphosphate (R07644, EC 6.3.2.14). Catalysed by bifunctional isochorismate lyase / aryl carrier protein: Smal_2274; 2,3-dihydroxybenzoate---[aryl-carrier protein] ligase: Smal_2275; L-serine---[L-seryl-carrier protein] ligase: Smal_2272.

[Compounds on the reference map, across all species]
Citrate; 2,3-Dihydroxybenzoate; 3,4-Dihydroxybenzoate; Chorismate; Spermidine; Salicylate; Isochorismate; 3-Dehydroshikimate; (2S,3S)-2,3-Dihydro-2,3-dihydroxybenzoate; Enterochelin; Vibriobactin; Pyochelin; Yersiniabactin; Mycobactin S; Corynebactin; Myxochelin A; Myxochelin B; 3,4-Dihydroxybenzoyl-[aryl-carrier protein]; (3,4-Dihydroxybenzoyl)adenylate; N-Citryl-spermidine; N1-(3,4-Dihydroxybenzoyl)-N8-citryl spermidine; N8,N'8-Citryl-bis(spermidine); N1-(3,4-Dihydroxybenzoyl)-N8,N'8-citryl-bis(spermidine); Petrobactin

[Related pathways]
Phenylalanine, tyrosine and tryptophan biosynthesis
